Path2Models BMID000000140367: Glycerolipid metabolism
Organism: Cellulomonas fimi (strain ATCC 484 / DSM 20113 / JCM 1341 / NBRC 15513 / NCIMB 8980 / NCTC 7547)
11 reactions and 17 genes.
The model assigns no subsystems; reactions are grouped by the KEGG pathway of their KEGG reaction, so a group may be only a fragment of its pathway. Arrows are two-way because the pipeline did not curate directions.

1. ATP:(R)-glycerate 3-phosphotransferase (MNXR2756_i), EC 2.7.1.31
   H(+) + 3-phospho-D-glycerate + ADP ⇌ D-glycerate + ATP  (intracellular)
   Genes: Celf_2194 or MetaCyc_GJFK_2221_MONOMER

2. acyl-CoA:1-acyl-sn-glycerol-3-phosphate 2-O-acyltransferase (MNXR7806_i), EC 2.3.1.51
   a 1,2-diacylglycerol-3-phosphate + CoA ⇌ 1-acyl-sn-glycerol 3-phosphate + acyl-CoA  (intracellular)
   Genes: Celf_1883 or Celf_2172

3. acyl-CoA:sn-glycerol-3-phosphate 1-O-acyltransferase (MNXR6027_i), EC 2.3.1.15
   CoA + 1-acyl-sn-glycerol 3-phosphate ⇌ acyl-CoA + sn-glycerol 3-phosphate(2-)  (intracellular)

4. ATP:glycerol 3-phosphotransferase (MNXR2771_i), EC 2.7.1.30
   H(+) + sn-glycerol 3-phosphate(2-) + ADP ⇌ ATP + alditol  (intracellular)
   Genes: Celf_3521 or MetaCyc_GJFK_3571_MONOMER

5. sn-glycerol-3-phosphate phosphohydrolase (MNXR2452_i), EC 3.1.3.21
   H2O + sn-glycerol 3-phosphate(2-) ⇌ alditol + phosphate  (intracellular)
   Genes: Celf_3521

6. glycerol:NAD+ 2-oxidoreductase (MNXR2755_i), EC 1.1.1.1, 1.1.1.14, 1.1.1.287, 1.1.1.6, 1.1.99.22
   H(+) + NADH(2-) + glycerone ⇌ NAD(+) + alditol  (intracellular)

7. 1-acylglycerol acylhydrolase (MNXR26352_i), EC 3.1.1.23, 3.1.1.79
   H2O + a monoacylglycerol ⇌ H(+) + fatty acid anion + alditol  (intracellular)

8. triacylglycerol acylhydrolase (MNXR32817_i), EC 3.1.1.3, 3.1.1.34, 3.1.1.79
   H2O + a triacylglycerol ⇌ H(+) + 1,2-diacyl-sn-glycerol + fatty acid anion  (intracellular)
   Genes: MetaCyc_GJFK_372_MONOMER

9. ATP:1,2-diacylglycerol 3-phosphotransferase (MNXR1417_i), EC 2.7.1.107
   H(+) + a 1,2-diacylglycerol-3-phosphate + ADP ⇌ ATP + 1,2-diacyl-sn-glycerol  (intracellular)
   Genes: MetaCyc_GJFK_1974_MONOMER or MetaCyc_GJFK_2334_MONOMER or MetaCyc_GJFK_3657_MONOMER

10. ATP:glycerone phosphotransferase (MNXR1537_i), EC 2.7.1.29
   H(+) + ADP + glycerone phosphate ⇌ ATP + glycerone  (intracellular)
   Genes: Celf_1485 or Celf_1486 or MetaCyc_GJFK_1503_MONOMER or MetaCyc_GJFK_1502_MONOMER

11. Digalactosyl-diacylglycerol galactohydrolase (MNXR36039_i), EC 3.2.1.22
   3-[alpha-D-galactosyl-(1->6)-beta-D-galactosyl]-1,2-diacyl-sn-glycerol + H2O ⇌ D-galactopyranose + 1,2-diacyl-3-beta-D-galactosyl-sn-glycerol  (intracellular)
   Genes: Celf_0438 or Celf_2718 or Celf_2769

Genes: Celf_2194, MetaCyc_GJFK_2221_MONOMER, Celf_1883, Celf_2172, Celf_1485, Celf_1486, MetaCyc_GJFK_1503_MONOMER, MetaCyc_GJFK_1502_MONOMER, Celf_3521, MetaCyc_GJFK_3571_MONOMER, Celf_0438, Celf_2718, Celf_2769, MetaCyc_GJFK_372_MONOMER, MetaCyc_GJFK_1974_MONOMER, MetaCyc_GJFK_2334_MONOMER, MetaCyc_GJFK_3657_MONOMER